# De Novo Triacylglycerol Biosynthesis TG(24:1(15Z)/24:0/22:5(4Z,7Z,10Z,13Z,16Z)) (PW158032)

Organism: Bos taurus
Category: Metabolic
Propagated by homology from PW024736

## Description
A triglyceride (TG, triacylglycerol, TAG, or triacylglyceride) is an ester derived from glycerol and three fatty acids. Triglycerides are the main constituents of body fat in humans and other animals, as well as vegetable fat. They are also present in the blood to enable the bidirectional transference of adipose fat and blood glucose from the liver, and are a major component of human skin oils. (Wikipedia) De novo biosynthesis of triglycerides is also known as the phosphatidic acid pathway, and it is mainly associated with the liver and adipose tissue. All membrane-localized enzymes are coloured dark green in the image. First, dihydroxyacetone phosphate (or glycerone phosphate) from glycolysis is used by the cytosolic enzyme glycerol-3-phosphate dehydrogenase [NAD(+)] to synthesize sn-glycerol 3-phosphate. Second, the mitochondrial outer membrane enzyme glycerol-3-phosphate acyltransferase esterifies an acyl-group to the sn-1 position of sn-glycerol 3-phosphate to form 1-acyl-sn-glycerol 3-phosphate (lysophosphatidic acid or LPA). The next three steps are localized to the endoplasmic reticulum membrane. The enzyme 1-acyl-sn-glycerol-3-phosphate acyltransferase converts LPA into phosphatidic acid (1,2-diacyl-sn-glycerol 3-phosphate) by esterifying an acyl-group to the sn-2 position of the glycerol backbone. Next, magnesium-dependent phosphatidate phosphatase catalyzes the conversion of phosphatidic acid into diacylglycerol. Last, the enzyme diacylglycerol O-acyltransferase synthesizes triacylglycerol from diacylglycerol and a fatty acyl-CoA.

## Proteins
Glycerol-3-phosphate dehydrogenase [NAD(+)], cytoplasmic (GPD1, Q5EA88); Glycerol-3-phosphate dehydrogenase [NAD(+)], cytoplasmic (GPD1, Q2HJE6); Glycerol-3-phosphate acyltransferase; 1-acyl-sn-glycerol-3-phosphate acyltransferase

## Genes in the diagram
GPAM, AGPAT1, LPIN1, DGAT1

## Metabolites
Coenzyme A; DG(24:1(15Z)/24:0/0:0); Dihydroxyacetone phosphate; Glycerol 3-phosphate; Hydrogen Ion; LysoPA(24:1(15Z)/0:0); NAD; NADH; Nervonoyl-CoA; Osbondoyl-CoA; PA(24:1(15Z)/24:0); Phosphate; Tetracosanoyl-CoA  ; TG(24:1(15Z)/24:0/22:5(4Z,7Z,10Z,13Z,16Z)); Water

## Reactions among these elements
1. Dihydroxyacetone phosphate + NADH => Glycerol 3-phosphate + NAD; enzyme: Glycerol-3-phosphate dehydrogenase [NAD(+)], cytoplasmic (GPD1)
2. Nervonoyl-CoA + Glycerol 3-phosphate => Coenzyme A + LysoPA(24:1(15Z)/0:0); enzyme: Glycerol-3-phosphate acyltransferase (GNPAT)
3. LysoPA(24:1(15Z)/0:0) + Tetracosanoyl-CoA   => Coenzyme A + PA(24:1(15Z)/24:0); enzyme: 1-Acyl-sn-glycerol-3-phosphate acyltransferase
4. PA(24:1(15Z)/24:0) + Water => DG(24:1(15Z)/24:0/0:0) + Phosphate; enzyme: Phosphatidate phosphatase
5. DG(24:1(15Z)/24:0/0:0) + Osbondoyl-CoA => TG(24:1(15Z)/24:0/22:5(4Z,7Z,10Z,13Z,16Z)) + Coenzyme A; enzyme: Diacylglycerol O-acyltransferase